Organism: Mus musculus
Category: Metabolic

Description:
A triglyceride (TG, triacylglycerol, TAG, or triacylglyceride) is an ester derived from glycerol and three fatty acids. Triglycerides are the main constituents of body fat in humans and other animals, as well as vegetable fat. They are also present in the blood to enable the bidirectional transference of adipose fat and blood glucose from the liver, and are a major component of human skin oils (Wikipedia). De novo biosynthesis of triglycerides is also known as the phosphatidic acid pathway, and it is mainly associated with the liver and adipose tissue. All membrane-localized enzymes are coloured dark green in the image. First, dihydroxyacetone phosphate (or glycerone phosphate) from glycolysis is used by the cytosolic enzyme glycerol-3-phosphate dehydrogenase [NAD(+)] to synthesize sn-glycerol 3-phosphate. Second, the mitochondrial outer membrane enzyme glycerol-3-phosphate acyltransferase esterifies an acyl-group to the sn-1 position of sn-glycerol 3-phosphate to form 1-acyl-sn-glycerol 3-phosphate (lysophosphatidic acid or LPA). The next three steps are localized to the endoplasmic reticulum membrane. The enzyme 1-acyl-sn-glycerol-3-phosphate acyltransferase converts LPA into phosphatidic acid (1,2-diacyl-sn-glycerol 3-phosphate) by esterifying an acyl-group to the sn-2 position of the glycerol backbone. Next, magnesium-dependent phosphatidate phosphatase catalyzes the conversion of phosphatidic acid into diacylglycerol. Last, the enzyme diacylglycerol O-acyltransferase synthesizes triacylglycerol from diacylglycerol and a fatty acyl-CoA.

Proteins:
Diacylglycerol O-acyltransferase 1 (Dgat1, Q9Z2A7); Glycerol-3-phosphate acyltransferase 1, mitochondrial (Gpam, Q61586); Phosphatidate phosphatase LPIN1 (Lpin1, Q91ZP3); 1-acyl-sn-glycerol-3-phosphate acyltransferase beta (Agpat2, Q8K3K7); Glycerol-3-phosphate dehydrogenase [NAD(+)], cytoplasmic (Gpd1, P13707)

Metabolites:
Anteisoheptadecanoyl-CoA; Coenzyme A; DG(20:0/a-17:0/0:0); Dihydroxyacetone phosphate; Eicosanoyl-CoA; Glycerol 3-phosphate; Hydrogen Ion; Isopentadecanoyl-CoA; LPA(20:0/0:0); NAD; NADH; PA(20:0/a-17:0); Phosphate; TG(20:0/a-17:0/i-15:0); Water

Reactions and transport:
1. NADH + Dihydroxyacetone phosphate + Hydrogen Ion => NAD + Glycerol 3-phosphate; catalysed by Glycerol-3-phosphate dehydrogenase [NAD(+)], cytoplasmic (Gpd1)
2. Eicosanoyl-CoA + Glycerol 3-phosphate => Coenzyme A + LPA(20:0/0:0); catalysed by Glycerol-3-phosphate acyltransferase 1, mitochondrial (Gpam)
3. Transport: LPA(20:0/0:0) [Mitochondrial Outer Membrane] => LPA(20:0/0:0) [Endoplasmic Reticulum Membrane]
4. Anteisoheptadecanoyl-CoA + LPA(20:0/0:0) => Coenzyme A + PA(20:0/a-17:0); catalysed by 1-acyl-sn-glycerol-3-phosphate acyltransferase beta (Agpat2)
5. Water + PA(20:0/a-17:0) => DG(20:0/a-17:0/0:0) + Phosphate; catalysed by Phosphatidate phosphatase LPIN1 (Lpin1)
6. Isopentadecanoyl-CoA + DG(20:0/a-17:0/0:0) => Coenzyme A + TG(20:0/a-17:0/i-15:0); catalysed by Diacylglycerol O-acyltransferase 1 (Dgat1)

Linked pathways:
Glycolysis via Dihydroxyacetone phosphate

Pathway: De Novo Triacylglycerol Biosynthesis TG(20:0/a-17:0/i-15:0) (SMP0102010, PW103050)